AGORA2 Cutibacterium acnes HL001PA1: Arginine and proline metabolism
Organism: Cutibacterium acnes HL001PA1
26 reactions and 31 genes.

- 1-Pyrroline-4-hydroxy-2-carboxylate + H2O + H+ ⇌ 2,5-Dioxopentanoate + Ammonium in the cytosol. 1-Pyrroline-4-hydroxy-2-carboxylate aminohydrolase (decyclizing) (EC 3.5.4.22), encoded by WP_002514517.1 or HMPREF9603_RS09395.
- 5-Deoxyadenosine + H2O → 5-deoxyribose + Adenine in the cytosol. 5-deoxyadenosine nuclosidase, no gene assigned.
- N-acetyl-L-glutamate(2-) + ATP → N-acetyl-L-gamma-glutamyl phosphate(3-) + ADP in the cytosol. acetylglutamate kinase (EC 2.7.2.8), encoded by 765105.8.828_19.peg.
- N(2)-acetyl-L-ornithine + 2-Oxoglutarate ⇌ 2-acetamido-5-oxopentanoate + L-glutamate in the cytosol. acetylornithine transaminase (EC 2.6.1.11), encoded by 765105.8.827_7.peg.
- ATP + L-glutamate → ADP + L-Glutamate 5-phosphate in the cytosol. glutamate 5-kinase (EC 2.7.2.11), encoded by 765105.8.1347.peg.
- L-Glutamate 5-phosphate + H+ + NADPH ⇌ L-Glutamate 5-semialdehyde + NADP+ + phosphate in the cytosol. Glutamate-5-semialdehyde dehydrogenase, reversible (EC 1.2.1.41), encoded by 765105.8.1346.peg.
- 2-Oxocarboxylate + Ornithine ⇌ L-Glutamate 5-semialdehyde + H+ + L-2-Amino acid in the cytosol. L-Ornithine:2-oxo-acid aminotransferase, encoded by WP_002514073.1.
- 2-Oxoglutarate + Ornithine ⇌ 3,4-Dihydro-2H-Pyrrole-2-carboxylate + L-glutamate + H2O + H+ in the cytosol. L-ornithine:2-oxoglutarate aminotransferase, encoded by WP_002514073.1.
- S-Adenosyl-L-methionine + H+ → S-Adenosylmethioninamine + CO2 in the cytosol. Adenosylmethionine Decarboxylase (EC 4.1.1.50), no gene assigned.
- Allophanate + H2O + 3 H+ → 2 CO2 + 2 Ammonium in the cytosol. allophanate hydrolase (EC 3.5.1.54), encoded by (WP_002513006.1 or WP_002513005.1) or (HMPREF9603_RS01705 and HMPREF9603_RS01700).
- 4-Aminobutanoate + L-arginine ⇌ 4-Guanidinobutanoate + Ornithine in the cytosol. L-Arginine:glycine amidinotransferase, encoded by HMPREF9603_RS00895 or WP_002513190.1.
- Ornithine → Ammonium + L-proline in the cytosol. ornithine cyclodeaminase (EC 4.3.1.12), encoded by 765105.8.900.peg.
- NADP+ + L-proline ⇌ 1-Pyrroline-5-carboxylate + 2 H+ + NADPH in the cytosol. L-ProlineNADP+ 5-oxidoreductase (EC 1.5.1.2), encoded by WP_002521142.1 or HMPREF9603_RS01540.
- NAD+ + L-proline → 1-Pyrroline-5-carboxylate + 2 H+ + NADH in the cytosol. L-ProlineNAD+ 5-Oxidoreductase (EC 1.5.1.2, 1.5.99.8), encoded by WP_002521142.1 or HMPREF9603_RS01540.
- FAD + L-proline → 1-Pyrroline-5-carboxylate + FADH2 + H+ in the cytosol. Proline Dehydrogenase (EC 1.5.-.-, 1.5.99.8), encoded by HMPREF9603_RS03700 or HMPREF9603_RS01555.
- 2-Oxoglutarate + Ornithine → L-Glutamate 5-semialdehyde + L-glutamate in the cytosol. ornithine transaminase (EC 2.6.1.13), encoded by WP_002514073.1.
- L-arginine + H2O → L-citrulline + Ammonium in the cytosol. Arginine deiminase (EC 3.5.3.6), encoded by (HMPREF9603_RS03570 or WP_002514114.1) or (HMPREF9603_RS03570 or WP_002514114.1).
- ATP + CO2 + Ammonium ⇌ ADP + Carbamoyl phosphate + 2 H+ in the cytosol. Carbamate kinase (EC 2.7.2.2), encoded by WP_002514112.1 or HMPREF9603_RS03580.
- N(2)-acetyl-L-ornithine + Carbamoyl phosphate → N-Acetyl-L-citrulline + phosphate in the cytosol. N-acetylornithine carbamoyltransferase (EC 2.1.3.9), encoded by HMPREF9603_RS03225 or WP_002512665.1.
- creatinine + H2O + H+ ⇌ N-Methylhydantoin + Ammonium in the cytosol. Creatinine iminohydrolase, encoded by HMPREF9603_RS09405.
- 4-hydroxy-2-oxoglutarate(2-) ⇌ glyoxylate + Pyruvate in the cytosol. 2-dehydro-3-deoxy-phosphogluconate aldolase (EC 4.1.2.14), encoded by ((HMPREF9603_RS01295 or HMPREF9603_RS10045) and (HMPREF9603_RS01295 or HMPREF9603_RS10045)) or (HMPREF9603_RS01295 or HMPREF9603_RS10045).
- gamma-glutamyl-gamma-butyraldehyde + H2O + NADP+ ⇌ gamma-glutamyl-gamma aminobutyric acid + 2 H+ + NADPH in the cytosol. gamma-glutamyl-gamma aminobutyric acid dehydrogenase (EC 1.2.1.-), encoded by HMPREF9603_RS01545 or WP_002531683.1.
- gamma-glutamyl-gamma-butyraldehyde + H2O + NAD+ ⇌ gamma-glutamyl-gamma aminobutyric acid + 2 H+ + NADH in the cytosol. Gamma-glutamyl-gamma aminobutyric acid dehydrogenase, NAD (EC 1.2.1.-), encoded by HMPREF9603_RS01545 or WP_002531683.1.
- 5-Methylthioadenosine + H2O → 5-Methylthio-D-ribose + Adenine in the cytosol. methylthioadenosine nucleosidase (EC 3.2.2.16), encoded by HMPREF9603_RS05760 and (HMPREF9603_RS05760 or WP_032499675.1).
- trans-4-hydroxy-L-proline + FAD ⇌ L-1-Pyrroline-3-hydroxy-5-carboxylate + FADH2 + H+ in the cytosol. Proline dehydrogenase (trans-4-Hydroxy-L-proline) (EC 1.5.99.8), encoded by HMPREF9603_RS01555 or HMPREF9603_RS03700.
- 2 H2O + 2 H+ + N2-Succinyl-L-arginine → CO2 + 2 Ammonium + N2-Succinyl-L-ornithine in the cytosol. Succinylarginine dihydrolase (EC 2.6.1.69), encoded by WP_002514114.1 or HMPREF9603_RS03570.